1496.5989.PATRIC.KEGGprot.bhi (csbl/cdifficile_diet_interactions): Toluene degradation
Organism: an organism or community that the file does not name
7 reactions and 4 genes.
The model file names no subsystems; reactions are grouped by the subsystem or pathway that their identifiers have in BiGG, VMH, KEGG or MetaCyc, so a group may be only a fragment of its pathway.
Identifiers like bkw:BkAM31D_16425 are KEGG genes, often of other species, which seem to stand in for this genome's matching genes.

1. 4-Methylmuconolactone lyase (decyclizing), EC 5.5.1.1, 5.5.1.7
   4-Methylmuconolactone => H+ + 3-Methyl-cis,cis-muconate  (cytosol)
   Genes: bkw:BkAM31D_16425

2. muconate cycloisomerase, EC 5.5.1.1
   3-Methyl-cis,cis-muconate + H+ <=> 3-Methylmuconolactone  (cytosol)
   Genes: bkw:BkAM31D_16425

3. Dienelactone Hydrolase, EC 3.1.1.45
   2-Chloro-5-methyl-cis-dienelactone + H2O <=> 2-Chloro-5-methylmaleylacetate + H+  (cytosol)
   Genes: pla:Plav_2252 or mgy:MGMSRv2__3679

4. Dienelactone Hydrolase, EC 3.1.1.45
   3-Chloro-2-methylmaleylacetate + H+ => 3-Chloro-2-methyldienelactone + H2O  (cytosol)
   Genes: pla:Plav_2252 or mgy:MGMSRv2__3679

5. Toluene,NADPH:oxogen oxidoreductase (2-hydroxylating), EC 1.14.13.7
   Toluol + NADPH + O2 + H+ => o-Cresol + H2O + NADP  (cytosol)
   Genes: marj:MARI_05380

6. o-Cresol,NADPH:oxogen oxidoreductase (2-hydroxylating), EC 1.14.13.7
   NADPH + O2 + H+ + o-Cresol => 3-Methylcatechol + H2O + NADP  (cytosol)
   Genes: marj:MARI_05380

7. 4-hydroxybenzaldehyde:NAD+ oxidoreductase, EC 1.2.1.28, 1.2.1.64
   p-Hydroxybenzaldehyde + H2O + NAD <=> NADH + 2 H+ + 4-Hydroxybenzoate  (cytosol)